One subsystem of 1262966.0 (lanl/friendlyNets), a genome-scale metabolic model of Candidatus Apopatosoma intestinale: 11 reactions and 5 genes.
The model file names no subsystems; reactions are grouped by the subsystem or pathway that their identifiers have in BiGG, VMH, KEGG or MetaCyc, so a group may be only a fragment of its pathway.

reaction | equation | compartment | EC | gene rule | PMID
1-Deoxy-D-xylulose-5-phosphate isomeroreductase | 2-C-methyl-D-erythritol4-phosphate + NADP <-> 1-deoxy-D-xylulose5-phosphate + NADPH + H+ | cytosol | 1.1.1.267 | CCZ21079.1 | -
CTP: 2-C-Methyl-D-erythritol 4-phosphate cytidylyltransferase | CTP + 2-C-methyl-D-erythritol4-phosphate -> PPi + 4--cytidine5-diphospho-2-C-methyl-D-erythritol | cytosol | 2.7.7.60 | CCZ19995.1 | -
ATP:4-(Cytidine 5'-diphospho)-2-C-methyl-D-erythritol 2-phosphotransferase | 4--cytidine5-diphospho-2-C-methyl-D-erythritol + ATP -> ADP + H+ + 2-phospho-4--cytidine5-diphospho-2-C-methyl-D-erythritol | cytosol | 2.7.1.148 | CCZ20086.1 | -
2-Phospho-4-(cytidine 5'-diphospho)-2-C-methyl-D-erythritol CMP-lyase (cyclizing) | 2-phospho-4--cytidine5-diphospho-2-C-methyl-D-erythritol <-> 2-C-methyl-D-erythritol2-4-cyclodiphosphate + CMP | cytosol | 4.6.1.12 | CCZ19994.1 | -
(E)-4-hydroxy-3-methylbut-2-en-1-yl-diphosphate:oxidized ferredoxinoxidoreductase (hydrating) | 2 H+ + 2-C-methyl-D-erythritol2-4-cyclodiphosphate + 2 Reducedferredoxin -> H2O + 1-Hydroxy-2-methyl-2-butenyl 4-diphosphate + 2 Oxidizedferredoxin | cytosol | 1.17.7.1 | - | -
dimethyallyl diphosphate:NADP+ oxidoreductase | NADPH + H+ + 1-Hydroxy-2-methyl-2-butenyl 4-diphosphate -> DMAPP + H2O + NADP | cytosol | 1.17.1.2 | - | -
Dimethylallyl-diphosphate:isopentenyl-diphosphate | Isopentenyldiphosphate + DMAPP -> PPi + H+ + Geranyldiphosphate | cytosol | 2.5.1.1 | - | -
Geranyl-diphosphate:isopentenyl-diphosphate geranyltrans-transferase | Geranyldiphosphate + Isopentenyldiphosphate -> PPi + H+ + Farnesyldiphosphate | cytosol | 2.5.1.10 | CCZ20151.1 | -
(2E,6E)-farnesyl-diphosphate:isopentenyl-diphosphate farnesyltranstransferase (adding 4 isopentenyl units) | 4 Isopentenyldiphosphate + Farnesyldiphosphate -> 4 PPi + 4 H+ + all-trans-Heptaprenyl diphosphate | cytosol | 2.5.1.30 | - | -
isopentenyl-diphosphate:NAD(P)+ oxidoreductase | NADPH + H+ + 1-Hydroxy-2-methyl-2-butenyl 4-diphosphate -> H2O + NADP + Isopentenyldiphosphate | cytosol | 1.17.1.2 | - | -
(2E,6E)-farnesyl-diphosphate:isopentenyl-diphosphate cistransferase (adding 8 isopentenyl units) | 7 Isopentenyldiphosphate + trans,trans,cis-Geranylgeranyl diphosphate -> 7 PPi + 7 H+ + Bactoprenyl diphosphate | cytosol | 2.5.1.31 | - | -

Genes: CCZ21079.1, CCZ19994.1, CCZ20086.1, CCZ19995.1, CCZ20151.1

Subsystem: Terpenoid backbone biosynthesis